One subsystem of SRR9206504.asm1 (Gibbons-Lab/2021_microbiome_course_data), a genome-scale metabolic model of an organism or community that the file does not name: 41 reactions and 30 genes.
The model file names no subsystems; reactions are grouped by the subsystem or pathway that their identifiers have in BiGG, VMH, KEGG or MetaCyc, so a group may be only a fragment of its pathway.

- L Arabinitol [extracellular space] <=> L Arabinitol [cytosol]. L arabinitol transport via passive diffusion, no gene assigned.
- Acetaldehyde [extracellular space] <=> Acetaldehyde [cytosol]. Acetaldehyde reversible transport, spontaneous (no gene).
- L-Alanine [extracellular space] + H+ [extracellular space] => L-Alanine [cytosol] + H+ [cytosol]. L alanine reversible transport via proton symport, encoded by k141_37_67.
- L-Alanine [extracellular space] + Sodium [extracellular space] => L-Alanine [cytosol] + Sodium [cytosol]. Alanine-Sodium symporter, encoded by k141_37_67 or k141_82_291.
- L-Asparagine [extracellular space] + Sodium [extracellular space] => L-Asparagine [cytosol] + Sodium [cytosol]. L-asparagine transport in via sodium symport, encoded by k141_82_291.
- Benzoate [extracellular space] <=> Benzoate [cytosol]. Benzoate transport (diffusion), spontaneous (no gene).
- ATP [cytosol] + 2 Calcium [cytosol] + H2O [cytosol] => ADP [cytosol] + 2 Calcium [extracellular space] + H+ [extracellular space] + Phosphate [cytosol]. CAATPS, encoded by k141_11_91.
- CO2 [extracellular space] <=> CO2 [cytosol]. CO2 transporter via diffusion, spontaneous (no gene).
- ATP [cytosol] + Deoxyribose [extracellular space] + H2O [cytosol] => ADP [cytosol] + Deoxyribose [cytosol] + H+ [cytosol] + Phosphate [cytosol]. Deoxyribose transport via ABC system, encoded by k141_82_69.
- H+ [extracellular space] + D-Lactate [extracellular space] => H+ [cytosol] + D-Lactate [cytosol]. D lactate transport via proton symport, encoded by k141_34_108.
- Fe2+ [extracellular space] => Fe2+ [cytosol]. Iron  II  transport, encoded by k141_37_62 or k141_82_78 or k141_84_20 or k141_85_148.
- Glycolaldehyde [extracellular space] <=> Glycolaldehyde [cytosol]. Glycoaldehydye reversible transport, no gene assigned.
- D-Glucose [extracellular space] + H+ [extracellular space] => D-Glucose [cytosol] + H+ [cytosol]. D-glucose transport in via proton symport, encoded by k141_29_19 or k141_82_237.
- D-Glyceraldehyde [extracellular space] <=> D-Glyceraldehyde [cytosol]. Glyceraldehyde facilitated diffusion, encoded by k141_84_58.
- Glycolate [extracellular space] <=> Glycolate [cytosol]. Glycolate transport via diffusion, no gene assigned.
- Glycolate [extracellular space] + H+ [extracellular space] => Glycolate [cytosol] + H+ [cytosol]. Glycolate transport via proton symport, reversible, encoded by k141_34_108.
- Glycerol [cytosol] <=> Glycerol [extracellular space]. Glycerol transport via channel, encoded by k141_84_58.
- Glycine [extracellular space] + H+ [extracellular space] => Glycine [cytosol] + H+ [cytosol]. Glycine reversible transport via proton symport, encoded by k141_37_67.
- Glycine [extracellular space] + Sodium [extracellular space] => Glycine [cytosol] + Sodium [cytosol]. Glycine transport via sodium symport, encoded by k141_82_291.
- Guanine [extracellular space] <=> Guanine [cytosol]. Guanine transport, encoded by k141_75_105.
- H2O [extracellular space] <=> H2O [cytosol]. H2O transport via diffusion, encoded by k141_29_19 or k141_84_58 or k141_86_256 (can also be spontaneous).
- H+ [extracellular space] + Potassium [extracellular space] => H+ [cytosol] + Potassium [cytosol]. Potassium reversible transport  via proton symport, encoded by k141_39_16 or (k141_39_16 and k141_9_93).
- H+ [extracellular space] + Lactose [extracellular space] => H+ [cytosol] + Lactose [cytosol]. Lactose transport via proton symport, no gene assigned.
- H+ [extracellular space] + L-Lactate [extracellular space] => H+ [cytosol] + L-Lactate [cytosol]. L lactate reversible transport via proton symport, encoded by k141_34_108.
- H+ [extracellular space] + D-Mannose [extracellular space] => H+ [cytosol] + D-Mannose [cytosol]. D mannose transport in via proton symport, encoded by k141_29_99.
- Sodium [extracellular space] => Sodium [cytosol]. Sodium transport (uniport), encoded by k141_29_19 or k141_29_8.
- H+ [extracellular space] + Sodium [cytosol] => H+ [cytosol] + Sodium [extracellular space]. Sodium proton antiporter  HNA is 11, encoded by k141_39_98 or k141_51_87 or k141_91_194.
- Ammonium [extracellular space] <=> Ammonium [cytosol]. Ammonia reversible transport, encoded by k141_9_100.
- Nitric oxide [extracellular space] <=> Nitric oxide [cytosol]. NO transport (diffusion), no gene assigned.
- Octadecenoate (n-C18:1) [extracellular space] <=> Octadecenoate (n-C18:1) [cytosol]. Octadecenoate  n C181  transport in via uniport, no gene assigned.
- Protoheme [extracellular space] <=> Protoheme [cytosol]. Heme transport, no gene assigned.
- H+ [extracellular space] + Phosphate [extracellular space] => H+ [cytosol] + Phosphate [cytosol]. Phosphate reversible transport via symport, encoded by k141_20_106 or k141_39_46.
- H+ [extracellular space] + L-Proline [extracellular space] => H+ [cytosol] + L-Proline [cytosol]. L proline reversible transport via proton symport, encoded by k141_10_58.
- Sodium [extracellular space] + L-Proline [extracellular space] => Sodium [cytosol] + L-Proline [cytosol]. Na+/Proline-L symporter, encoded by k141_29_8.
- Ornithine [cytosol] + Putrescine [extracellular space] <=> Ornithine [extracellular space] + Putrescine [cytosol]. Putrescine/ornithine antiporter, no gene assigned.
- H+ [extracellular space] + Spermidine [cytosol] => H+ [cytosol] + Spermidine [extracellular space]. Spermidine transport in via proton antiport, no gene assigned.
- H+ [extracellular space] + Succinate [extracellular space] => H+ [cytosol] + Succinate [cytosol]. Succinate transport via proton symport, encoded by k141_11_491.
- Thymine [extracellular space] <=> Thymine [cytosol]. Thymine reversible transport via facilated diffusion, encoded by k141_75_105.
- Uracil [extracellular space] <=> Uracil [cytosol]. Uracil transport via facilated diffusion, encoded by k141_53_87 or k141_75_105.
- Urea [extracellular space] <=> Urea [cytosol]. Urea transport via facilitate diffusion, encoded by k141_29_19 or k141_29_8 or k141_61_51 or k141_84_58.
- D-Xylose [extracellular space] <=> D-Xylose [cytosol]. D xylose reversible transport, encoded by k141_11_244 or k141_88_144.

Genes: k141_37_67, k141_82_291, k141_11_91, k141_82_69, k141_34_108, k141_37_62, k141_82_78, k141_84_20, k141_85_148, k141_29_19, k141_82_237, k141_84_58, k141_75_105, k141_86_256, k141_39_16, k141_9_93, k141_29_99, k141_29_8, k141_39_98, k141_51_87, k141_91_194, k141_9_100, k141_20_106, k141_39_46, k141_10_58, k141_11_491, k141_53_87, k141_61_51, k141_11_244, k141_88_144

Subsystem: Transport, extracellular